Path2Models BMID000000141001: Purine metabolism
Organism: Maribacter sp. (strain HTCC2170 / KCCM 42371)
84 reactions and 100 genes.
The model assigns no subsystems; reactions are grouped by the KEGG pathway of their KEGG reaction, so a group may be only a fragment of its pathway. Arrows are two-way because the pipeline did not curate directions.

1. ATP:pyruvate 2-O-phosphotransferase (MNXR4545_i), EC 2.7.1.40
   pyruvate + ATP ⇌ H(+) + ADP + phosphoenolpyruvate  (intracellular)
   Genes: FB2170_06580 or FB2170_15803 or FB2170_09546 or MetaCyc_GH3X_1581_MONOMER or MetaCyc_GH3X_3395_MONOMER or MetaCyc_GH3X_3396_MONOMER
   KEGG R00200

2. GTP:pyruvate 2-O-phosphotransferase (MNXR59149_i), EC 2.7.1.40
   H(+) + pyruvate + GTP ⇌ H(+) + GDP(2-) + phosphoenolpyruvate  (intracellular)
   Genes: FB2170_06580 or FB2170_15803 or FB2170_09546
   KEGG R00430

3. 2'-Deoxyguanosine 5'-diphosphate:oxidized-thioredoxin 2'-oxidoreductase (MNXR55888_i), EC 1.17.4.1
   thioredoxin + GDP(2-) ⇌ thioredoxin disulfide + H2O + dGDP  (intracellular)
   Genes: FB2170_05000 or FB2170_05005 or FB2170_06770 or MetaCyc_GH3X_1281_MONOMER or MetaCyc_GH3X_1282_MONOMER
   KEGG R02019

4. ATP:dGMP phosphotransferase (MNXR55214_i), EC 2.7.4.12, 2.7.4.8
   dGDP + ADP ⇌ ATP + dGMP(2-)  (intracellular)
   Genes: FB2170_04940
   KEGG R02090

5. 2'-Deoxyguanosine 5'-monophosphate phosphohydrolase (MNXR3881_i), EC 3.1.3.2, 3.1.3.31, 3.1.3.5, 3.1.3.6, 3.6.1.11
   H2O + dGMP(2-) ⇌ 2'-deoxyguanosine + phosphate  (intracellular)
   Genes: FB2170_08489 or FB2170_13406
   KEGG R01968

6. Deoxyguanosine:orthophosphate ribosyltransferase (MNXR4525_i), EC 2.4.2.1, 2.4.2.4
   guanine + 2-deoxy-alpha-D-ribose 1-phosphate(2-) ⇌ 2'-deoxyguanosine + phosphate  (intracellular)
   Genes: FB2170_00405 or FB2170_08394
   KEGG R01969

7. dGTP triphosphohydrolase (MNXR3905_i), EC 3.1.5.1
   H2O + dGTP(3-) ⇌ H(+) + triphosphate(4-) + 2'-deoxyguanosine  (intracellular)
   Genes: FB2170_04850 or MetaCyc_GH3X_1251_MONOMER
   KEGG R01856

8. ATP:deoxyguanosine 5'-phosphotransferase (MNXR1527_i), EC 2.7.1.113, 2.7.1.74
   H(+) + dGMP(2-) + ADP ⇌ ATP + 2'-deoxyguanosine  (intracellular)
   Genes: FB2170_08489 or FB2170_13406 or MetaCyc_GH3X_840_MONOMER
   KEGG R01967

9. 2'-Deoxyguanosine 5'-triphosphate diphosphohydrolase (MNXR3894_i), EC 3.5.4.25, 3.6.1.-, 3.6.1.19, 3.6.1.23, 3.6.1.55, 3.6.1.56
   H2O + dGTP(3-) ⇌ H(+) + diphosphate(3-) + dGMP(2-)  (intracellular)
   Genes: FB2170_00740 or FB2170_13678
   KEGG R01855

10. 5-phosphoribosylamine:diphosphate phospho-alpha-D-ribosyltransferase (glutamate-amidating) (MNXR55597_i), EC 2.4.2.14
   H2O + L-glutamine zwitterion + 5-phosphoribosyl diphosphate ⇌ diphosphate(3-) + 5-phosphonato-D-ribosylaminium(1-) + L-glutamate  (intracellular)
   Genes: FB2170_06540 or MetaCyc_GH3X_1573_MONOMER or MetaCyc_GH3X_1712_MONOMER
   KEGG R01072

11. Xanthosine-5'-phosphate:L-glutamine amido-ligase (AMP-forming) (MNXR32727_i), EC 6.3.4.1, 6.3.5.2
   H2O + 5'-xanthylate(2-) + ATP + L-glutamine zwitterion ⇌ 2 H(+) + diphosphate(3-) + GMP(3-) + AMP + L-glutamate  (intracellular)
   Genes: FB2170_00760 or FB2170_15866 or MetaCyc_GH3X_430_MONOMER or MetaCyc_GH3X_3406_MONOMER
   KEGG R01231

12. 5'-Phosphoribosylformylglycinamide:L-glutamine amido-ligase (ADP-forming) (MNXR55855_i), EC 6.3.5.3
   H2O + ATP + L-glutamine zwitterion + N(2)-formyl-N(1)-(5-phospho-D-ribosyl)glycinamide(2-) ⇌ H(+) + 2-(Formamido)-N1-(5-prime-phosphoribosyl)acetamidine + ADP + L-glutamate + phosphate  (intracellular)
   Genes: FB2170_13928 or MetaCyc_GH3X_3019_MONOMER
   KEGG R04463

13. 2-(Formamido)-N1-(5-phosphoribosyl)acetamidine cyclo-ligase (ADP-forming) (MNXR55853_i), EC 6.3.3.1
   H(+) + ATP + 2-(Formamido)-N1-(5-prime-phosphoribosyl)acetamidine ⇌ H(+) + 5-amino-1-(5-phosphonato-D-ribosyl)imidazol-3-ium + ADP + phosphate  (intracellular)
   Genes: FB2170_01317 or MetaCyc_GH3X_540_MONOMER
   KEGG R04208

14. 5-amino-1-(5-phospho-D-ribosyl)imidazole:carbon-dioxide ligase (ADP-forming) (MNXR590_i), EC 6.3.4.18
   2 H(+) + 5-carboxylatoamino-1-(5-O-phosphonato-D-ribosyl)imidazole(3-) + ADP + phosphate ⇌ ATP + 5-amino-1-(5-phosphonato-D-ribosyl)imidazol-3-ium + bicarbonate  (intracellular)
   Genes: FB2170_02660 or MetaCyc_GH3X_808_MONOMER
   KEGG R07404

15. 1-(5-phospho-D-ribosyl)-5-amino-4-imidazolecarboxylate carboxy-lyase (MNXR592_i), EC 4.1.1.21
   2 H(+) + 5-amino-1-(5-phosphonato-D-ribosyl)imidazole-4-carboxylate ⇌ CO(2) + 5-amino-1-(5-phosphonato-D-ribosyl)imidazol-3-ium  (intracellular)
   Genes: MetaCyc_GH3X_808_MONOMER or MetaCyc_GH3X_809_MONOMER
   KEGG R04209

16. ATP:carbamate phosphotransferase (MNXR1064_i), EC 2.7.2.2
   2 H(+) + carbamoyl phosphate(2-) + ADP ⇌ CO(2) + NH4(+) + ATP  (intracellular)
   KEGG R00150

17. Xanthosine-5'-phosphate:ammonia ligase (AMP-forming) (MNXR2788_i), EC 6.3.4.1, 6.3.5.2
   2 H(+) + diphosphate(3-) + GMP(3-) + AMP ⇌ NH4(+) + 5'-xanthylate(2-) + ATP  (intracellular)
   Genes: FB2170_00760 or FB2170_15866 or MetaCyc_GH3X_3406_MONOMER
   KEGG R01230

18. Deoxyadenosine aminohydrolase (MNXR1403_i), EC 3.5.4.17, 3.5.4.4
   H(+) + H2O + 2'-deoxyadenosine ⇌ NH4(+) + 2'-deoxyinosine  (intracellular)
   Genes: MetaCyc_GH3X_312_MONOMER or MetaCyc_GH3X_1242_MONOMER
   KEGG R02556

19. Deoxyinosine:orthophosphate ribosyltransferase (MNXR4527_i), EC 2.4.2.1, 2.4.2.4
   hypoxanthine + 2-deoxy-alpha-D-ribose 1-phosphate(2-) ⇌ phosphate + 2'-deoxyinosine  (intracellular)
   Genes: FB2170_00405 or FB2170_08394
   KEGG R02748

20. Adenosine aminohydrolase (MNXR466_i), EC 3.5.4.4
   H(+) + H2O + adenosine ⇌ NH4(+) + inosine  (intracellular)
   Genes: MetaCyc_GH3X_312_MONOMER or MetaCyc_GH3X_1242_MONOMER
   KEGG R01560

21. Inosine 5'-monophosphate phosphohydrolase (MNXR3873_i), EC 3.1.3.1, 3.1.3.31, 3.1.3.5
   inosine + phosphate ⇌ IMP(2-) + H2O  (intracellular)
   Genes: FB2170_08489 or FB2170_13406 or MetaCyc_GH3X_2916_MONOMER or MetaCyc_GH3X_2917_MONOMER
   KEGG R01126

22. IMP:L-aspartate ligase (GDP-forming) (MNXR54990_i), EC 6.3.4.4
   H(+) + IMP(2-) + L-aspartate(1-) + GTP ⇌ 2 H(+) + GDP(2-) + N(6)-(1,2-dicarboxylatoethyl)-AMP(4-) + phosphate  (intracellular)
   Genes: FB2170_09316 or MetaCyc_GH3X_2120_MONOMER
   KEGG R01135

23. N6-(1,2-dicarboxyethyl)AMP AMP-lyase (fumarate-forming) (MNXR514_i), EC 4.3.2.2
   AMP + fumarate(2-) ⇌ N(6)-(1,2-dicarboxylatoethyl)-AMP(4-)  (intracellular)
   Genes: FB2170_13738 or MetaCyc_GH3X_2981_MONOMER or MetaCyc_GH3X_2982_MONOMER
   KEGG R01083

24. ATP:GMP phosphotransferase (MNXR55568_i), EC 2.7.4.8
   H(+) + GMP(3-) + ATP ⇌ GDP(2-) + ADP  (intracellular)
   Genes: FB2170_04940 or MetaCyc_GH3X_1269_MONOMER
   KEGG R00332

25. polyribonucleotide:phosphate guanylyltransferase (MNXR59154_i), EC 2.7.7.8
   A 3'-phosphopolynucleotide + phosphate ⇌ GDP(2-) + A 3'-phosphopolynucleotide  (intracellular)
   Genes: FB2170_16811
   KEGG R00439

26. polyribonucleotide:phosphate adenylyltransferase (MNXR59152_i), EC 2.7.7.8
   A 3'-phosphopolynucleotide + phosphate ⇌ A 3'-phosphopolynucleotide + ADP  (intracellular)
   Genes: FB2170_16811
   KEGG R00437

27. ATP:polynucleotide adenylyltransferase (MNXR59150_i), EC 2.7.7.19, 2.7.7.48, 2.7.7.6
   ATP + A 3'-phosphopolynucleotide ⇌ diphosphate(3-) + A 3'-phosphopolynucleotide  (intracellular)
   Genes: FB2170_02390 or FB2170_16176 or FB2170_16181
   KEGG R00435

28. GTP:RNA guanylyltransferase (DNA-directed) (MNXR59156_i), EC 2.7.7.48, 2.7.7.6
   A 3'-phosphopolynucleotide + GTP ⇌ diphosphate(3-) + A 3'-phosphopolynucleotide  (intracellular)
   Genes: FB2170_02390 or FB2170_16176 or FB2170_16181
   KEGG R00441

29. Deoxyadenosine 5'-triphosphate:DNA deoxynucleotidyltransferase (DNA-directed) (MNXR14582_i), EC 2.7.7.7
   diphosphate(3-) + DNA ⇌ dATP + DNA  (intracellular)
   Genes: FB2170_02150 or FB2170_03150 or FB2170_03950 or FB2170_04075 or FB2170_05875 or FB2170_09746 or FB2170_10186 or FB2170_12161 or FB2170_13316 or FB2170_15203 or FB2170_15966
   KEGG R00375

30. ATP:dADP phosphotransferase (MNXR55765_i), EC 2.7.4.6
   ATP + dADP ⇌ dATP + ADP  (intracellular)
   Genes: FB2170_09546 or FB2170_06580 or FB2170_15803 or MetaCyc_GH3X_2166_MONOMER
   KEGG R01137

31. dATP:pyruvate 2-O-phosphotransferase (MNXR59224_i), EC 2.7.1.40
   pyruvate + dATP ⇌ H(+) + dADP + phosphoenolpyruvate  (intracellular)
   Genes: FB2170_06580 or FB2170_15803 or FB2170_09546
   KEGG R01138

32. 2'-Deoxyadenosine 5'-diphosphate:oxidized-thioredoxin 2'-oxidoreductase (MNXR55886_i), EC 1.17.4.1
   thioredoxin + ADP ⇌ thioredoxin disulfide + H2O + dADP  (intracellular)
   Genes: FB2170_05000 or FB2170_05005 or FB2170_06770 or MetaCyc_GH3X_1281_MONOMER or MetaCyc_GH3X_1282_MONOMER
   KEGG R02017

33. ATP:dAMP phosphotransferase (MNXR55198_i), EC 2.7.4.11, 2.7.4.3
   dADP + ADP ⇌ ATP + dAMP  (intracellular)
   Genes: FB2170_02655
   KEGG R01547

34. 2'-Deoxyadenosine 5'-monophosphate phosphohydrolase (MNXR3879_i), EC 3.1.3.5
   H2O + dAMP ⇌ 2'-deoxyadenosine + phosphate  (intracellular)
   Genes: FB2170_08489 or FB2170_13406
   KEGG R02088

35. Deoxyadenosine:orthophosphate ribosyltransferase (MNXR4523_i), EC 2.4.2.1, 2.4.2.4
   adenine + 2-deoxy-alpha-D-ribose 1-phosphate(2-) ⇌ 2'-deoxyadenosine + phosphate  (intracellular)
   Genes: FB2170_00405 or FB2170_08394 or MetaCyc_GH3X_358_MONOMER or MetaCyc_GH3X_1937_MONOMER
   KEGG R02557

36. ATP:deoxyadenosine 5'-phosphotransferase (MNXR1405_i), EC 2.7.1.74, 2.7.1.76
   H(+) + dAMP + ADP ⇌ ATP + 2'-deoxyadenosine  (intracellular)
   Genes: FB2170_08489 or FB2170_13406 or MetaCyc_GH3X_840_MONOMER
   KEGG R02089

37. dGTP:pyruvate 2-O-phosphotransferase (MNXR59293_i), EC 2.7.1.40
   pyruvate + dGTP(3-) ⇌ H(+) + dGDP + phosphoenolpyruvate  (intracellular)
   Genes: FB2170_06580 or FB2170_15803 or FB2170_09546
   KEGG R01858

38. ATP:dGDP phosphotransferase (MNXR55762_i), EC 2.7.4.6
   H(+) + ATP + dGDP ⇌ dGTP(3-) + ADP  (intracellular)
   Genes: FB2170_09546 or FB2170_06580 or FB2170_15803 or MetaCyc_GH3X_2166_MONOMER
   KEGG R01857

39. Deoxyguanosine 5'-triphosphate:DNA deoxynucleotidyltransferase (DNA-directed) (MNXR14583_i), EC 2.7.7.7
   diphosphate(3-) + DNA ⇌ dGTP(3-) + DNA  (intracellular)
   Genes: FB2170_02150 or FB2170_03150 or FB2170_03950 or FB2170_04075 or FB2170_05875 or FB2170_09746 or FB2170_10186 or FB2170_12161 or FB2170_13316 or FB2170_15203 or FB2170_15966
   KEGG R00376

40. AMP:diphosphate phospho-D-ribosyltransferase (MNXR54984_i), EC 2.4.2.7, 2.4.2.8
   adenine + 5-phosphoribosyl diphosphate ⇌ diphosphate(3-) + AMP  (intracellular)
   Genes: FB2170_01367 or MetaCyc_GH3X_549_MONOMER or MetaCyc_GH3X_550_MONOMER
   KEGG R00190

41. ATP:sulfate adenylyltransferase (MNXR4764_i), EC 2.7.7.4
   H(+) + ATP + sulfate ⇌ diphosphate(3-) + adenosine 5'-phosphosulfate  (intracellular)
   Genes: FB2170_04600 or FB2170_04605 or FB2170_17166 or FB2170_17171 or MetaCyc_GH3X_213_MONOMER or MetaCyc_GH3X_214_MONOMER or MetaCyc_GH3X_1200_MONOMER or MetaCyc_GH3X_1201_MONOMER
   KEGG R00529

42. ATP:adenylylsulfate 3'-phosphotransferase (MNXR513_i), EC 2.7.1.25
   H(+) + 3'-phosphoadenosine-5'-phosphosulfate + ADP ⇌ adenosine 5'-phosphosulfate + ATP  (intracellular)
   Genes: FB2170_04595 or FB2170_04590 or MetaCyc_GH3X_1199_MONOMER
   KEGG R00509

43. Inosine 5'-triphosphate pyrophosphohydrolase (MNXR3904_i), EC 3.6.1.-, 3.6.1.19, 3.6.1.8
   H2O + ITP(3-) ⇌ H(+) + diphosphate(3-) + IMP(2-)  (intracellular)
   Genes: FB2170_00740 or FB2170_13678
   KEGG R00720

44. IMP:NAD+ oxidoreductase (MNXR3100_i), EC 1.1.1.205
   H(+) + NADH(2-) + 5'-xanthylate(2-) ⇌ IMP(2-) + H2O + NAD(+)  (intracellular)
   Genes: FB2170_00960 or MetaCyc_GH3X_470_MONOMER
   KEGG R01130

45. IMP 1,2-hydrolase (decyclizing) (MNXR3099_i), EC 2.1.2.3, 3.5.4.10
   IMP(2-) + H2O ⇌ 5-formamido-1-(5-phospho-D-ribosyl)imidazole-4-carboxamide(2-)  (intracellular)
   Genes: FB2170_08559 or MetaCyc_GH3X_1970_MONOMER
   KEGG R01127

46. 10-Formyltetrahydrofolate:5'-phosphoribosyl-5-amino-4-imidazolecarboxamide formyltransferase (MNXR588_i), EC 2.1.2.3
   10-formyltetrahydrofolate(2-) + 5-amino-1-(5-phospho-D-ribosyl)imidazole-4-carboxamide(2-) ⇌ 5-formamido-1-(5-phospho-D-ribosyl)imidazole-4-carboxamide(2-) + (6S)-5,6,7,8-tetrahydrofolate  (intracellular)
   Genes: FB2170_08559 or FB2170_06555 or MetaCyc_GH3X_1970_MONOMER
   KEGG R04560

47. 5-formaminoimidazole-4-carboxamide-1-beta-D-ribofuranosyl 5'-monophosphate synthetase (MNXR589_i), EC 6.3.4.-
   ATP + 5-amino-1-(5-phospho-D-ribosyl)imidazole-4-carboxamide(2-) + formate ⇌ 5-formamido-1-(5-phospho-D-ribosyl)imidazole-4-carboxamide(2-) + ADP + phosphate  (intracellular)
   Genes: FB2170_08559
   KEGG R06975

48. 10-Formyltetrahydrofolate:5'-phosphoribosylglycinamide formyltransferase (MNXR2551_i), EC 2.1.2.2
   H(+) + N(2)-formyl-N(1)-(5-phospho-D-ribosyl)glycinamide(2-) + (6S)-5,6,7,8-tetrahydrofolate ⇌ 10-formyltetrahydrofolate(2-) + N(1)-(5-phospho-D-ribosyl)glycinamide(1-)  (intracellular)
   Genes: FB2170_06555 or FB2170_08559 or MetaCyc_GH3X_1576_MONOMER
   KEGG R04325

49. 5-Phospho-D-ribosylamine:glycine ligase (ADP-forming) (MNXR4421_i), EC 6.3.4.13
   H(+) + N(1)-(5-phospho-D-ribosyl)glycinamide(1-) + ADP + phosphate ⇌ glycine + ATP + 5-phosphonato-D-ribosylaminium(1-)  (intracellular)
   Genes: FB2170_05730 or MetaCyc_GH3X_1419_MONOMER
   KEGG R04144

50. hypoxanthine:NAD+ oxidoreductase (MNXR3054_i), EC 1.1.1.204, 1.17.1.4
   H2O + hypoxanthine + NAD(+) ⇌ H(+) + NADH(2-) + 9H-xanthine  (intracellular)
   Genes: FB2170_04460 or FB2170_04465 or MetaCyc_GH3X_1171_MONOMER
   KEGG R01768

51. xanthine:NAD+ oxidoreductase (MNXR5348_i), EC 1.1.1.204, 1.17.1.4
   H(+) + NADH(2-) + 7,9-dihydro-1H-purine-2,6,8(3H)-trione ⇌ 9H-xanthine + H2O + NAD(+)  (intracellular)
   Genes: FB2170_04460 or FB2170_04465
   KEGG R02103

52. Xanthosine:orthophosphate ribosyltransferase (MNXR4528_i), EC 2.4.2.-, 2.4.2.1
   9H-xanthine + alpha-D-ribose 1-phosphate(2-) ⇌ xanthosine + phosphate  (intracellular)
   Genes: FB2170_00405 or FB2170_08394 or MetaCyc_GH3X_358_MONOMER or MetaCyc_GH3X_1937_MONOMER
   KEGG R02297

53. Xanthosine 5'-phosphate phosphohydrolase (MNXR3872_i), EC 3.1.3.5
   H2O + 5'-xanthylate(2-) ⇌ xanthosine + phosphate  (intracellular)
   Genes: FB2170_08489 or FB2170_13406 or MetaCyc_GH3X_2916_MONOMER or MetaCyc_GH3X_2917_MONOMER
   KEGG R02719

54. Hypoxanthine:oxygen oxidoreductase (MNXR5351_i), EC 1.17.1.4, 1.17.3.2, 1.2.3.11
   H2O + hypoxanthine + dioxygen ⇌ 9H-xanthine + hydrogen peroxide  (intracellular)
   Genes: FB2170_04460 or FB2170_04465
   KEGG R01769

55. Xanthine:oxygen oxidoreductase (MNXR5352_i), EC 1.17.3.2
   hydrogen peroxide + 7,9-dihydro-1H-purine-2,6,8(3H)-trione ⇌ 9H-xanthine + H2O + dioxygen  (intracellular)
   Genes: FB2170_04460 or FB2170_04465
   KEGG R02107

56. XMP:pyrophosphate phosphoribosyltransferase (MNXR56050_i), EC 2.4.2.22, 2.4.2.8
   9H-xanthine + 5-phosphoribosyl diphosphate ⇌ diphosphate(3-) + 5'-xanthylate(2-)  (intracellular)
   KEGG R02142

57. GTP diphosphohydrolase (diphosphate-forming) (MNXR3897_i), EC 3.5.4.25, 3.6.1.19, 3.6.1.55, 3.6.1.8, 3.6.1.9
   H2O + GTP ⇌ H(+) + diphosphate(3-) + GMP(3-)  (intracellular)
   Genes: FB2170_00740 or FB2170_13678
   KEGG R00426

58. Guanosine 5'-monophosphate phosphohydrolase (MNXR3882_i), EC 3.1.3.1, 3.1.3.2, 3.1.3.25, 3.1.3.31, 3.1.3.5, 3.1.3.6, 3.6.1.11
   guanosine + phosphate ⇌ GMP(3-) + H2O  (intracellular)
   Genes: FB2170_08489 or FB2170_13406 or MetaCyc_GH3X_2916_MONOMER or MetaCyc_GH3X_2917_MONOMER
   KEGG R01227

59. GMP:diphosphate 5-phospho-alpha-D-ribosyltransferase (MNXR55611_i), EC 2.4.2.22, 2.4.2.7, 2.4.2.8
   guanine + 5-phosphoribosyl diphosphate ⇌ diphosphate(3-) + GMP(3-)  (intracellular)
   Genes: FB2170_01367
   KEGG R01229

60. XTP pyrophosphohydrolase (MNXR3896_i), EC 3.6.1.-, 3.6.1.19
   H(+) + diphosphate(3-) + 5'-xanthylate(2-) ⇌ XTP(3-) + H2O  (intracellular)
   Genes: FB2170_00740 or FB2170_13678 or MetaCyc_GH3X_2970_MONOMER
   KEGG R02720

61. 2'-Deoxyinosine-5'-triphosphate pyrophosphohydrolase (MNXR55792_i), EC 3.6.1.-, 3.6.1.19
   dITP + H2O ⇌ H(+) + diphosphate(3-) + dIMP  (intracellular)
   Genes: FB2170_00740 or FB2170_13678
   KEGG R03531

62. 1-(5'-Phosphoribosyl)-5-amino-4-imidazolecarboxamide:pyrophosphate phosphoribosyltransferase (MNXR54985_i), EC 2.4.2.7
   5-phosphoribosyl diphosphate + 5-amino-4-imidazolecarboxyamide ⇌ diphosphate(3-) + 5-amino-1-(5-phospho-D-ribosyl)imidazole-4-carboxamide(2-)  (intracellular)
   Genes: FB2170_01367
   KEGG R04378

63. 1-(5'-Phosphoribosyl)-5-amino-4-(N-succinocarboxamide)-imidazole AMP-lyase (MNXR515_i), EC 4.3.2.2
   (2S)-2-[5-amino-1-(5-O-phosphonato-beta-D-ribosyl)imidazole-4-carboxamido]succinate ⇌ 5-amino-1-(5-phospho-D-ribosyl)imidazole-4-carboxamide(2-) + fumarate(2-)  (intracellular)
   Genes: FB2170_13738 or MetaCyc_GH3X_2981_MONOMER or MetaCyc_GH3X_2982_MONOMER
   KEGG R04559

64. GTP diphosphate-lyase (cyclizing; 3',5'-cyclic-GMP-forming) (MNXR2843_i), EC 4.6.1.1, 4.6.1.2
   diphosphate(3-) + 3',5'-cyclic GMP(1-) ⇌ GTP  (intracellular)
   Genes: MetaCyc_GH3X_2308_MONOMER
   KEGG R00434

65. ATP diphosphate-lyase (cyclizing; 3',5'-cyclic-AMP-forming) (MNXR485_i), EC 4.6.1.1
   ATP ⇌ diphosphate(3-) + 3',5'-cyclic AMP(1-)  (intracellular)
   Genes: MetaCyc_GH3X_2308_MONOMER
   KEGG R00089

66. guanosine-3',5'-bis(diphosphate) 3'-diphosphohydrolase (MNXR55843_i), EC 3.1.7.2
   H(+) + guanosine 3',5'-bis(diphosphate) + H2O ⇌ diphosphate(3-) + GDP(2-)  (intracellular)
   Genes: MetaCyc_GH3X_2122_MONOMER
   KEGG R00336

67. ATP:GDP phosphotransferase (MNXR55757_i), EC 2.7.4.6, 2.7.4.8
   H(+) + GTP + ADP ⇌ ATP + GDP(2-)  (intracellular)
   Genes: FB2170_09546 or FB2170_06580 or FB2170_15803 or MetaCyc_GH3X_2166_MONOMER
   KEGG R00330

68. GTP phosphohydrolase (MNXR55786_i), EC 3.6.1.15, 3.6.1.3, 3.6.1.5, 3.6.5.-, 3.6.5.1, 3.6.5.2, 3.6.5.3, 3.6.5.4, 3.6.5.5, 3.6.5.6, 3.6.5.n1
   H(+) + H2O + GTP ⇌ H(+) + GDP(2-) + phosphate  (intracellular)
   Genes: MetaCyc_GH3X_1956_MONOMER
   KEGG R00335

69. inosine:phosphate alpha-D-ribosyltransferase (MNXR4526_i), EC 2.4.2.1, 2.4.2.15, 2.4.2.44
   hypoxanthine + alpha-D-ribose 1-phosphate(2-) ⇌ inosine + phosphate  (intracellular)
   Genes: FB2170_00405 or FB2170_08394
   KEGG R01863

70. ATP:D-ribose-5-phosphate diphosphotransferase (MNXR55861_i), EC 2.7.6.1
   H(+) + AMP + 5-phosphoribosyl diphosphate ⇌ ATP + D-ribose 5-phosphate  (intracellular)
   Genes: FB2170_04160 or MetaCyc_GH3X_1109_MONOMER or MetaCyc_GH3X_1111_MONOMER
   KEGG R01049

71. ATP:ADP phosphatransferase (MNXR883_i), EC 2.4.2.12, 2.7.4.6, 3.6.4.10
   ATP + ADP ⇌ ATP + ADP  (intracellular)
   Genes: FB2170_09546 or FB2170_06580 or FB2170_15803
   KEGG R00124

72. ATP:AMP phosphotransferase (MNXR479_i), EC 2.7.4.3
   AMP + ATP ⇌ 2 ADP  (intracellular)
   Genes: FB2170_02655 or MetaCyc_GH3X_807_MONOMER
   KEGG R00127

73. ATP:IDP phosphotransferase (MNXR55766_i), EC 2.7.4.6
   H(+) + ATP + IDP ⇌ ITP(3-) + ADP  (intracellular)
   Genes: FB2170_09546
   KEGG R00722

74. ATP:dIDP phosphotransferase (MNXR55758_i), EC 2.7.4.6
   dIDP + ATP ⇌ dITP + ADP  (intracellular)
   Genes: FB2170_09546
   KEGG R03530

75. ATP:adenosine 5'-phosphotransferase (MNXR486_i), EC 2.7.1.20, 2.7.1.74
   H(+) + AMP + ADP ⇌ adenosine + ATP  (intracellular)
   Genes: FB2170_08489 or FB2170_13406
   KEGG R00185

76. Adenosine 5'-monophosphate phosphohydrolase (MNXR3880_i), EC 3.1.3.1, 3.1.3.2, 3.1.3.31, 3.1.3.5, 3.1.3.6, 3.6.1.11, 3.6.1.5, 3.6.1.9
   adenosine + phosphate ⇌ AMP + H2O  (intracellular)
   Genes: FB2170_08489 or FB2170_13406 or MetaCyc_GH3X_2916_MONOMER or MetaCyc_GH3X_2917_MONOMER
   KEGG R00183

77. Adenosine:phosphate alpha-D-ribosyltransferase (MNXR4522_i), EC 2.4.2.1, 2.4.2.28
   adenosine + phosphate ⇌ adenine + alpha-D-ribose 1-phosphate(2-)  (intracellular)
   Genes: FB2170_00405 or FB2170_08394 or MetaCyc_GH3X_358_MONOMER or MetaCyc_GH3X_1937_MONOMER
   KEGG R01561

78. Adenosine ribohydrolase (MNXR56080_i), EC 3.2.2.1, 3.2.2.7, 3.2.2.8
   H2O + adenosine ⇌ adenine + beta-D-ribose  (intracellular)
   Genes: FB2170_00405 or FB2170_08394
   KEGG R01245

79. guanosine:phosphate alpha-D-ribosyltransferase (MNXR4524_i), EC 2.4.2.1, 2.4.2.15
   guanine + alpha-D-ribose 1-phosphate(2-) ⇌ guanosine + phosphate  (intracellular)
   Genes: FB2170_00405 or FB2170_08394
   KEGG R02147

80. guanosine 3'-diphosphate 5'-triphosphate 5'-phosphohydrolase (MNXR55609_i), EC 3.6.1.11, 3.6.1.40
   2 H(+) + guanosine 3',5'-bis(diphosphate) + phosphate ⇌ H(+) + guanosine 3'-diphosphate 5'-triphosphate + H2O  (intracellular)
   KEGG R03409

81. ATP:GTP 3'-diphosphotransferase (MNXR55610_i), EC 2.7.6.5
   H(+) + AMP + guanosine 3'-diphosphate 5'-triphosphate ⇌ ATP + GTP  (intracellular)
   Genes: FB2170_09326 or MetaCyc_GH3X_2122_MONOMER
   KEGG R00429

82. ATP phosphohydrolase (MNXR892_i), EC 3.6.3.6
   H2O + ATP ⇌ H(+) + ADP + phosphate  (intracellular)
   Genes: MetaCyc_GH3X_609_MONOMER
   KEGG R00086

83. 1-(5-Phosphoribosyl)-5-amino-4-carboxyimidazole:L-aspartate ligase (ADP-forming) (MNXR4425_i), EC 6.3.2.6
   H(+) + (2S)-2-[5-amino-1-(5-O-phosphonato-beta-D-ribosyl)imidazole-4-carboxamido]succinate + ADP + phosphate ⇌ ATP + L-aspartate(1-) + 5-amino-1-(5-phosphonato-D-ribosyl)imidazole-4-carboxylate  (intracellular)
   Genes: MetaCyc_GH3X_808_MONOMER
   KEGG R04591

84. 5-carboxyamino-1-(5-phospho-D-ribosyl)imidazole carboxymutase (MNXR591_i), EC 5.4.99.18
   5-amino-1-(5-phosphonato-D-ribosyl)imidazole-4-carboxylate ⇌ 5-carboxylatoamino-1-(5-O-phosphonato-D-ribosyl)imidazole(3-)  (intracellular)
   Genes: FB2170_02665 or MetaCyc_GH3X_809_MONOMER
   KEGG R07405

Genes: FB2170_06580, FB2170_15803, FB2170_09546, MetaCyc_GH3X_1581_MONOMER, MetaCyc_GH3X_3395_MONOMER, MetaCyc_GH3X_3396_MONOMER, FB2170_04160, MetaCyc_GH3X_1109_MONOMER, MetaCyc_GH3X_1111_MONOMER, FB2170_05000, FB2170_05005, FB2170_06770, MetaCyc_GH3X_1281_MONOMER, MetaCyc_GH3X_1282_MONOMER, FB2170_06540, MetaCyc_GH3X_1573_MONOMER, MetaCyc_GH3X_1712_MONOMER, FB2170_05730, MetaCyc_GH3X_1419_MONOMER, FB2170_06555, FB2170_08559, MetaCyc_GH3X_1576_MONOMER, FB2170_01317, MetaCyc_GH3X_540_MONOMER, MetaCyc_GH3X_1970_MONOMER, FB2170_13738, MetaCyc_GH3X_2981_MONOMER, MetaCyc_GH3X_2982_MONOMER, FB2170_16811, FB2170_02390, FB2170_16176, FB2170_16181, FB2170_02150, FB2170_03150, FB2170_03950, FB2170_04075, FB2170_05875, FB2170_09746, FB2170_10186, FB2170_12161, FB2170_13316, FB2170_15203, FB2170_15966, MetaCyc_GH3X_2166_MONOMER, FB2170_02655, MetaCyc_GH3X_807_MONOMER, FB2170_09316, MetaCyc_GH3X_2120_MONOMER, FB2170_08489, FB2170_13406, MetaCyc_GH3X_2916_MONOMER, MetaCyc_GH3X_2917_MONOMER, FB2170_01367, MetaCyc_GH3X_549_MONOMER, MetaCyc_GH3X_550_MONOMER, FB2170_00405, FB2170_08394, MetaCyc_GH3X_358_MONOMER, MetaCyc_GH3X_1937_MONOMER, FB2170_00960, MetaCyc_GH3X_470_MONOMER, FB2170_00760, FB2170_15866, MetaCyc_GH3X_3406_MONOMER, MetaCyc_GH3X_430_MONOMER, FB2170_04940, MetaCyc_GH3X_1269_MONOMER, FB2170_09326, MetaCyc_GH3X_2122_MONOMER, FB2170_04600, FB2170_04605, FB2170_17166, FB2170_17171, MetaCyc_GH3X_213_MONOMER, MetaCyc_GH3X_214_MONOMER, MetaCyc_GH3X_1200_MONOMER, MetaCyc_GH3X_1201_MONOMER, FB2170_04595, FB2170_04590, MetaCyc_GH3X_1199_MONOMER, FB2170_04460, FB2170_04465, MetaCyc_GH3X_1171_MONOMER, FB2170_13928, MetaCyc_GH3X_3019_MONOMER, FB2170_00740, FB2170_13678, MetaCyc_GH3X_2970_MONOMER, FB2170_04850, MetaCyc_GH3X_1251_MONOMER, FB2170_02660, MetaCyc_GH3X_808_MONOMER, FB2170_02665, MetaCyc_GH3X_809_MONOMER, MetaCyc_GH3X_840_MONOMER, MetaCyc_GH3X_312_MONOMER, MetaCyc_GH3X_1242_MONOMER, MetaCyc_GH3X_2308_MONOMER, MetaCyc_GH3X_609_MONOMER, MetaCyc_GH3X_1956_MONOMER